One subsystem of 2702.522 (emmamglass/bacterialvaginosis_interactions), a genome-scale metabolic model of Gardnerella vaginalis: 13 reactions and 19 genes.
The model file names no subsystems; reactions are grouped by the subsystem or pathway that their identifiers have in BiGG, VMH, KEGG or MetaCyc, so a group may be only a fragment of its pathway.
Gene identifiers with a prefix, such as gvg:HMPREF0421_20237, appear to be sequence matches in KEGG and can belong to other species.

1. 1,4-alpha-D-Glucan:orthophosphate alpha-D-glucosyltransferase, EC 2.4.1.1
   Glucose-1-phosphate + Amylose ⇌ Phosphate + Starch  (cytosol)
   Genes: gvg:HMPREF0421_20237 or gvh:HMPREF9231_0024 or gvh:HMPREF9231_0306 or gvh:HMPREF9231_1311 or gvg:HMPREF0421_21288 or gvg:HMPREF0421_21227 or ppac:PAP_09225

2. D-Glucoside glucohydrolase, EC 3.2.1.21
   D-Glucoside + H2O ⇌ ROH + D-Glucose  (cytosol)
   Genes: now:GBF35_11770 or noa:BKM31_32915

3. 1,4-beta-D-Glucan glucohydrolase, EC 3.2.1.74
   Cellopentaose + H2O ⇌ Cellotetraose + D-Glucose  (cytosol)

4. Cellobiose Glucohydrolase, EC 3.2.1.21
   CELB + H2O ⇌ 2 beta-D-Glucose  (cytosol)
   Genes: now:GBF35_11770 or noa:BKM31_32915

5. Isomaltose 6-alpha-D-glucanohydrolase, EC 3.2.1.10
   Brachiose + H2O ⇌ beta-D-Glucose + ALPHA-D-GLUCOSE  (cytosol)
   Genes: gvg:HMPREF0421_20204

6. 1,4-beta-D-Glucan glucohydrolase, EC 3.2.1.74
   Cellohexaose + H2O ⇌ beta-D-Glucose + Cellopentaose  (cytosol)

7. 1,4-beta-D-Glucan glucohydrolase, EC 3.2.1.74
   H2O + Celloheptaose ⇌ beta-D-Glucose + Cellohexaose  (cytosol)

8. maltose glucohydrolase, EC 3.2.1.20
   H2O + Maltose ⇌ 2 ALPHA-D-GLUCOSE  (cytosol)
   Genes: gwc:GWCH70_0704 or ane:AN27039_2097 or bfr:BF1397

9. R06088, EC 3.2.1.20, 3.2.1.26, 3.2.1.48
   H2O + Sucrose ⇌ FRUCTOSE + ALPHA-D-GLUCOSE  (cytosol)
   Genes: gwc:GWCH70_0704 or ane:AN27039_2097 or bfr:BF1397

10. Maltose:phosphate 1-beta-D-glucosyltransferase, EC 2.4.1.8
   beta-D-Glucose 1-phosphate + ALPHA-D-GLUCOSE → Phosphate + Maltose  (cytosol)
   Genes: cale:FDN13_04460

11. Maltose alpha-D-glucosylmutase, EC 5.4.99.16
   Maltose ⇌ TRHL  (cytosol)
   Genes: gvg:HMPREF0421_20243

12. Hexokinase, EC 2.7.1.1, 2.7.1.4
   ATP + FRUCTOSE ⇌ ADP + H+ + 6-O-phosphonato-beta-D-fructofuranose  (cytosol)
   Genes: gvh:HMPREF9231_0350

13. beta-D-Glucose 1-phosphate 1,6-phosphomutase, EC 5.4.2.6
   beta-D-Glucose 1-phosphate ⇌ beta-D-Glucose 6-phosphate  (cytosol)
   Genes: mbu:Mbur_1556 or aarg:Aargi30884_05980 or gvg:HMPREF0421_21248

Genes: gvg:HMPREF0421_20243, gvg:HMPREF0421_20237, gvh:HMPREF9231_0024, gvh:HMPREF9231_0306, gvh:HMPREF9231_1311, gvg:HMPREF0421_21288, gvg:HMPREF0421_21227, ppac:PAP_09225, now:GBF35_11770, noa:BKM31_32915, gwc:GWCH70_0704, ane:AN27039_2097, bfr:BF1397, cale:FDN13_04460, mbu:Mbur_1556, aarg:Aargi30884_05980, gvg:HMPREF0421_21248, gvg:HMPREF0421_20204, gvh:HMPREF9231_0350

Subsystem: Starch and sucrose metabolism